One subsystem of 374931.10 (emmamglass/PATHGENN), a genome-scale metabolic model of Haemophilus influenzae PittGG: 15 reactions and 11 genes.
The model file names no subsystems; reactions are grouped by the subsystem or pathway that their identifiers have in BiGG, VMH, KEGG or MetaCyc, so a group may be only a fragment of its pathway.
Identifiers like bsed:DN745_17140 are KEGG genes, often of other species, which seem to stand in for this genome's matching genes.

- 5-Formyltetrahydrofolate + H+ -> 5-10-Methenyltetrahydrofolate + H2O in the cytosol. RXN-6321 (EC 2.1.2.10), encoded by bsed:DN745_17140.
- H+ + 10-Formyltetrahydrofolate <-> H2O + 5-10-Methenyltetrahydrofolate in the cytosol. Methenyltetrahydrofolate Cyclohydrolase (EC 3.5.4.9), encoded by hiq:CGSHiGG_06985.
- NADPH + 5-10-Methenyltetrahydrofolate <-> NADP + 5-10-Methylenetetrahydrofolate in the cytosol. Methylenetetrahydrofolate Dehydrogenase (Nadp+) (EC 1.5.1.5), encoded by hiq:CGSHiGG_06985.
- NADH + H+ + 5-10-Methylenetetrahydrofolate <-> NAD + 5-Methyltetrahydrofolate in the cytosol. 5-Methyltetrahydrofolate:Nad+ Oxidoreductase (EC 1.5.1.20), encoded by hiq:CGSHiGG_01105.
- NADPH + H+ + 5-10-Methylenetetrahydrofolate <-> NADP + 5-Methyltetrahydrofolate in the cytosol. 5,10-methylenetetrahydrofolate reductase (FADH)-(NADP) (EC 1.5.1.20), encoded by hiq:CGSHiGG_01105.
- N-Formyl-GAR + 2 H+ + Tetrahydrofolate <-> H2O + 5-10-Methenyltetrahydrofolate + GAR in the cytosol. N2-Formyl-N1-(5-phospho-D-ribosyl)glycinamide formyltransferase (EC 2.1.2.2), encoded by hip:CGSHiEE_04720.
- ATP + 5-Formyltetrahydrofolate -> ADP + Phosphate + 5-10-Methenyltetrahydrofolate in the cytosol. 5-Formyltetrahydrofolate Cyclo-Ligase (EC 6.3.3.2), encoded by hiq:CGSHiGG_07810.
- 2 NADPH + Folate + 2 H+ <-> 2 NADP + Tetrahydrofolate in the cytosol. 5,6,7,8-Tetrahydrofolate:Nadp+ Oxidoreductase (EC 1.5.1.3), encoded by hin:HI0899 or this:HZT40_08735.
- NADP + Tetrahydrofolate <-> NADPH + H+ + Dihydrofolate in the cytosol. 5,6,7,8-tetrahydrofolate:NADP+ oxidoreductase (EC 1.5.1.3), encoded by hin:HI0899 or this:HZT40_08735.
- NAD + Dihydrofolate <-> NADH + H+ + Folate in the cytosol. Dihydrofolate:NAD+ oxidoreductase (EC 1.5.1.3), encoded by hin:HI0899 or this:HZT40_08735.
- 2 NAD + Tetrahydrofolate <-> 2 NADH + 2 H+ + Folate in the cytosol. 5,6,7,8-Tetrahydrofolate:NAD+ oxidoreductase (EC 1.5.1.3), encoded by hin:HI0899 or this:HZT40_08735.
- NADP + Dihydrofolate <-> NADPH + H+ + Folate in the cytosol. Dihydrofolate:NADP+ oxidoreductase (EC 1.5.1.3), encoded by hin:HI0899 or this:HZT40_08735.
- NADH + H+ + Dihydrofolate <-> NAD + Tetrahydrofolate in the cytosol. 5,6,7,8-Tetrahydrofolate:NAD+ oxidoreductase (EC 1.5.1.3), encoded by hin:HI0899 or this:HZT40_08735.
- 10-Formyltetrahydrofolate + L-Methionyl-tRNA <-> N-Formylmethionyl-tRNA + H+ + Tetrahydrofolate in the cytosol. 10-Formyltetrahydrofolate:L-methionyl-tRNA N-formyltransferase (EC 2.1.2.9), encoded by hiq:CGSHiGG_06230 or eat:EAT1b_2867 or haxi:HAALTHF_00280n.
- ATP + Formate + Tetrahydrofolate <-> ADP + Phosphate + 10-Formyltetrahydrofolate in the cytosol. Formate--Tetrahydrofolate Ligase (EC 6.3.4.3), encoded by asac:ATHSA_0965.

Subsystem: One carbon pool by folate